One subsystem of 28445.10 (emmamglass/ProbioticsAndWomensHealth), a genome-scale metabolic model of Mycobacterium intermedium: 7 reactions and 27 genes.
The model file names no subsystems; reactions are grouped by the subsystem or pathway that their identifiers have in BiGG, VMH, KEGG or MetaCyc, so a group may be only a fragment of its pathway.
Identifiers like bsol:FSW04_16170 are KEGG genes, often of other species, which seem to stand in for this genome's matching genes.

- 2-keto-3-deoxygluconate + NAD <-> 2,5-Diketo-3-deoxy-D-gluconate + NADH + H+ in the cytosol. 2-Dehydro-3-deoxy-D-gluconate:NAD+ 5-oxidoreductase (EC 1.1.1.125, 1.1.1.127), encoded by bsol:FSW04_16170 or mhos:CXR34_01600 or now:GBF35_26585 or euz:DVS28_a4196 or gme:Gmet_2206 or mpa:MAP_2530 or psee:FRP1_20830 or ncb:C0V82_16390.
- 2,5-Dioxopentanoate + H2O + NADP <-> NADPH + 2-Oxoglutarate + 2 H+ in the cytosol. 2,5-dioxopentanoate:NADP+ 5-oxidoreductase (EC 1.2.1.26, 1.2.1.3), encoded by mll:B1R94_13695 or mgo:AFA91_08340 or mav:MAV_1275 or cgd:CR3_4330 or mmi:MMAR_0472 or mfj:MFLOJ_55470 or mpa:MAP_1658 or mkn:MKAN_11260 or mmal:CKJ54_08205 or mvq:MYVA_1795 or mkn:MKAN_05790 or mhad:B586_01640 or mit:OCO_12500 or mchi:AN480_20955.
- Xylitol + NAD <-> NADH + H+ + D-Lyxulose in the cytosol. 2,3-cis-polyol(DPN) dehydrogenase (C3-5) (EC 1.1.1.9), encoded by mav:MAV_5122.
- D-Lyxulose + ATP <-> D-Xylulose5-phosphate + ADP + H+ in the cytosol. Xylulokinase (EC 2.7.1.17), encoded by mcx:BN42_20488 or mli:MULP_00574.
- beta-D-Xylose + NADP <-> D-Xylonolactone + NADPH + H+ in the cytosol. D-xylose:NADP+ 1-oxidoreductase (EC 1.1.1.179), encoded by pow:IJ21_19870.
- NAD + beta-D-Xylose <-> NADH + H+ + D-Xylonolactone in the cytosol. D-xylose:NAD+ 1-oxidoreductase (EC 1.1.1.121), encoded by pow:IJ21_19870.
- UTP + Glucose-1-phosphate <-> PPi + UDP-glucose in the cytosol. GALU (EC 2.7.7.9), encoded by mshg:MSG_04056.

Subsystem: Pentose and glucuronate interconversions